AGORA2 Klebsiella pneumoniae subsp pneumoniae WGLW5: Transport, periplasmatic (part 2 of 3)
Organism: Klebsiella pneumoniae subsp pneumoniae WGLW5
478 reactions.
Reactions are grouped by the subsystem they have in other AGORA2 strains.

reaction | equation | compartment | EC | gene rule | PMID
etha[c] diffusion extracellular to periplasm | Ethanolamine [extracellular] <-> Ethanolamine [periplasm] | several | - | - | -
Ethanolamine transport in via proton symport, periplasmatic | Ethanolamine [periplasm] + H+ [periplasm] -> Ethanolamine [cytoplasm] + H+ [cytoplasm] | several | - | - | -
ethanesulfonate diffusion extracellular to periplasm | ethanesulfonate [extracellular] <-> ethanesulfonate [periplasm] | several | - | - | -
ethanesulfonate transport via ABC system, periplasmatic | ATP [cytoplasm] + ethanesulfonate [periplasm] + H2O [cytoplasm] -> ADP [cytoplasm] + ethanesulfonate [cytoplasm] + H+ [cytoplasm] + phosphate [cytoplasm] | several | - | - | -
ethanol diffusion extracellular to periplasm | Ethanol [extracellular] <-> Ethanol [periplasm] | several | - | - | -
ethanol reversible transport via proton symport, periplasmatic | Ethanol [periplasm] + H+ [periplasm] <-> Ethanol [cytoplasm] + H+ [cytoplasm] | several | - | - | -
formaldehyde diffusion extracellular to periplasm | formaldehyde [extracellular] <-> formaldehyde [periplasm] | several | - | - | -
Free Diffusion, periplasmatic | formaldehyde [periplasm] <-> formaldehyde [cytoplasm] | several | - | - | -
5-Fluorocytosine diffusion extracellular to periplasm | 5-Fluorocytosine [extracellular] <-> 5-Fluorocytosine [periplasm] | several | - | - | -
5-fluorocytosine transport via Faciliated Diffusion, periplasmatic | 5-Fluorocytosine [periplasm] <-> 5-Fluorocytosine [cytoplasm] | several | - | - | -
Fe2+ diffusion extracellular to periplasm | Fe2+ [extracellular] <-> Fe2+ [periplasm] | several | - | - | -
iron (II) transport via ABC system, periplasmatic | ATP [cytoplasm] + Fe2+ [periplasm] + H2O [cytoplasm] -> ADP [cytoplasm] + Fe2+ [cytoplasm] + H+ [cytoplasm] + phosphate [cytoplasm] | several | - | - | -
Fe3+ diffusion extracellular to periplasm | Fe3+ [extracellular] <-> Fe3+ [periplasm] | several | - | - | -
iron (III) transport via ABC system, periplasmatic | ATP [cytoplasm] + Fe3+ [periplasm] + H2O [cytoplasm] -> ADP [cytoplasm] + Fe3+ [cytoplasm] + H+ [cytoplasm] + phosphate [cytoplasm] | several | 3.6.3.30 | - | -
iron III transport, periplasmatic | Fe3+ [periplasm] -> Fe3+ [cytoplasm] | several | - | - | -
Ferrichrome diffusion extracellular to periplasm | Ferrichrome [extracellular] <-> Ferrichrome [periplasm] | several | - | - | -
Ferrichrome transport via ABC module, periplasmatic | ATP [cytoplasm] + Ferrichrome [periplasm] + H2O [cytoplasm] -> ADP [cytoplasm] + Ferrichrome [cytoplasm] + H+ [cytoplasm] + phosphate [cytoplasm] | several | 3.6.3.34 | - | -
Formate diffusion extracellular to periplasm | Formate [extracellular] <-> Formate [periplasm] | several | - | - | -
formate transport in via proton symport, periplasmatic | Formate [periplasm] + H+ [periplasm] <-> Formate [cytoplasm] + H+ [cytoplasm] | several | - | - | -
D-Fructose diffusion extracellular to periplasm | D-Fructose [extracellular] <-> D-Fructose [periplasm] | several | - | - | -
D-fructose transport via PEP:Pyr PTS, periplasmatic | D-Fructose [periplasm] + Phosphoenolpyruvate [cytoplasm] -> D-Fructose 1-phosphate [cytoplasm] + Pyruvate [cytoplasm] | several | - | - | -
Transport of D-Fructose via Uniport, periplasmatic | D-Fructose [periplasm] <-> D-Fructose [cytoplasm] | several | - | - | -
L-Fucose 1-phosphate diffusion extracellular to periplasm | L-Fucose 1-phosphate [extracellular] <-> L-Fucose 1-phosphate [periplasm] | several | - | - | -
Fucose 1-phosphate transport via phosphate antiport, periplasmatic | L-Fucose 1-phosphate [periplasm] + 2 phosphate [cytoplasm] <-> L-Fucose 1-phosphate [cytoplasm] + 2 phosphate [periplasm] | several | - | - | -
L-fucose diffusion extracellular to periplasm | L-fucose [extracellular] <-> L-fucose [periplasm] | several | - | - | -
L-fucose transport via proton symport (2 per proton), periplasmatic | 2 L-fucose [periplasm] + H+ [periplasm] <-> 2 L-fucose [cytoplasm] + H+ [cytoplasm] | several | - | - | -
Fumarate diffusion extracellular to periplasm | Fumarate [extracellular] <-> Fumarate [periplasm] | several | - | - | -
Fumarate transport via proton symport (2 H), periplasmatic | Fumarate [periplasm] + 2 H+ [periplasm] -> Fumarate [cytoplasm] + 2 H+ [cytoplasm] | several | - | - | -
Fumarate transport via diffusion, periplasmatic | Fumarate [cytoplasm] <-> Fumarate [periplasm] | several | - | - | -
D-Glucose 6-phosphate diffusion extracellular to periplasm | D-Glucose 6-phosphate [extracellular] <-> D-Glucose 6-phosphate [periplasm] | several | - | - | -
Glucose-6-phosphate transport via phosphate antiport, periplasmatic | D-Glucose 6-phosphate [periplasm] + 2 phosphate [cytoplasm] -> D-Glucose 6-phosphate [cytoplasm] + 2 phosphate [periplasm] | several | - | - | -
D-Galactonate diffusion extracellular to periplasm | D-Galactonate [extracellular] <-> D-Galactonate [periplasm] | several | - | - | -
D-galactonate transport via proton symport, reversible, periplasmatic | D-Galactonate [periplasm] + H+ [periplasm] <-> D-Galactonate [cytoplasm] + H+ [cytoplasm] | several | - | - | -
D-Galactarate diffusion extracellular to periplasm | D-Galactarate [extracellular] <-> D-Galactarate [periplasm] | several | - | - | -
galactarate transport in via proton symport, periplasmatic | D-Galactarate [periplasm] + H+ [periplasm] <-> D-Galactarate [cytoplasm] + H+ [cytoplasm] | several | - | - | -
galactitol diffusion extracellular to periplasm | galactitol [extracellular] <-> galactitol [periplasm] | several | - | - | -
Galactitol transport via PEP:Pyr PTS, periplasmatic | galactitol [periplasm] + Phosphoenolpyruvate [cytoplasm] -> Galactitol 1-phosphate [cytoplasm] + Pyruvate [cytoplasm] | several | - | - | -
galacturonate transport in via proton symport, periplasmatic | D-Galacturonate [cytoplasm] + H+ [cytoplasm] <-> D-Galacturonate [periplasm] + H+ [periplasm] | several | - | - | -
D-Galacturonate diffusion extracellular to periplasm | D-Galacturonate [extracellular] <-> D-Galacturonate [periplasm] | several | - | - | -
D-Galactose diffusion extracellular to periplasm | D-Galactose [extracellular] <-> D-Galactose [periplasm] | several | - | - | -
D-galactose transport via ABC system, periplasmatic | ATP [cytoplasm] + D-Galactose [periplasm] + H2O [cytoplasm] -> ADP [cytoplasm] + D-Galactose [cytoplasm] + H+ [cytoplasm] + phosphate [cytoplasm] | several | 3.6.3.17 | - | -
Galactose Transport (Uniport), periplasmatic | D-Galactose [periplasm] <-> D-Galactose [cytoplasm] | several | - | - | -
D-Galactose Transport via Proton Symport, periplasmatic | D-Galactose [periplasm] + 2 H+ [periplasm] -> D-Galactose [cytoplasm] + 2 H+ [cytoplasm] | several | - | - | -
D-Glucosamine diffusion extracellular to periplasm | D-Glucosamine [extracellular] <-> D-Glucosamine [periplasm] | several | - | - | -
D-glucosamine transport via PEP:Pyr PTS, periplasmatic | D-Glucosamine [periplasm] + Phosphoenolpyruvate [cytoplasm] -> D-Glucosamine 6-phosphate [cytoplasm] + Pyruvate [cytoplasm] | several | - | - | -
Glycocholate diffusion extracellular to periplasm | glycocholate [extracellular] <-> glycocholate [periplasm] | several | - | - | -
D-gluconate diffusion extracellular to periplasm | D-gluconate [extracellular] <-> D-gluconate [periplasm] | several | - | - | -
D-gluconate transport via proton symport, reversible, periplasmatic | D-gluconate [periplasm] + H+ [periplasm] <-> D-gluconate [cytoplasm] + H+ [cytoplasm] | several | - | - | -
D-glucarate(2-) diffusion extracellular to periplasm | D-glucarate(2-) [extracellular] <-> D-glucarate(2-) [periplasm] | several | - | - | -
glucarate transport in via proton symport, periplasmatic | D-glucarate(2-) [periplasm] + H+ [periplasm] <-> D-glucarate(2-) [cytoplasm] + H+ [cytoplasm] | several | - | - | -
D-glucuronate diffusion extracellular to periplasm | D-glucuronate [extracellular] <-> D-glucuronate [periplasm] | several | - | - | -
glucuronate transport in via proton symport, periplasmatic | D-glucuronate [periplasm] + H+ [periplasm] <-> D-glucuronate [cytoplasm] + H+ [cytoplasm] | several | - | - | -
D-glucose diffusion extracellular to periplasm | D-glucose [extracellular] <-> D-glucose [periplasm] | several | - | - | -
D-glucose transport via ABC system, periplasmatic | ATP [cytoplasm] + D-glucose [periplasm] + H2O [cytoplasm] -> ADP [cytoplasm] + D-glucose [cytoplasm] + H+ [cytoplasm] + phosphate [cytoplasm] | several | 3.6.3.17 | - | -
D-glucose transport via PEP:Pyr PTS, periplasmatic | D-glucose [periplasm] + Phosphoenolpyruvate [cytoplasm] -> D-Glucose 6-phosphate [cytoplasm] + Pyruvate [cytoplasm] | several | - | - | -
D-glucose transport in via proton symport, periplasmatic | D-glucose [periplasm] + H+ [periplasm] -> D-glucose [cytoplasm] + H+ [cytoplasm] | several | - | - | -
L-glutamine diffusion extracellular to periplasm | L-glutamine [extracellular] <-> L-glutamine [periplasm] | several | - | - | -
L-glutamine transport via ABC system, periplasmatic | ATP [cytoplasm] + L-glutamine [periplasm] + H2O [cytoplasm] -> ADP [cytoplasm] + L-glutamine [cytoplasm] + H+ [cytoplasm] + phosphate [cytoplasm] | several | 3.6.3.21 | - | -
L-glutamate diffusion extracellular to periplasm | L-glutamate [extracellular] <-> L-glutamate [periplasm] | several | - | - | -
L-glutamate transport via ABC system, periplasmatic | ATP [cytoplasm] + L-glutamate [periplasm] + H2O [cytoplasm] -> ADP [cytoplasm] + L-glutamate [cytoplasm] + H+ [cytoplasm] + phosphate [cytoplasm] | several | 3.6.3.21 | - | -
L-glutamate transport via proton symport, reversible, periplasmatic | L-glutamate [periplasm] + H+ [periplasm] <-> L-glutamate [cytoplasm] + H+ [cytoplasm] | several | - | - | -
Major Facilitator (Mfs) Tcdb:2.A.18.6.3, periplasmatic | L-glutamate [periplasm] + Sodium [periplasm] -> L-glutamate [cytoplasm] + Sodium [cytoplasm] | several | - | - | -
Glycyl-L-asparagine diffusion extracellular to periplasm | Glycyl-L-asparagine [extracellular] <-> Glycyl-L-asparagine [periplasm] | several | - | - | -
Glycyl-L-asparagine transport via ABC system, periplasmatic | ATP [cytoplasm] + Glycyl-L-asparagine [periplasm] + H2O [cytoplasm] -> ADP [cytoplasm] + Glycyl-L-asparagine [cytoplasm] + H+ [cytoplasm] + phosphate [cytoplasm] | several | - | - | -
Glycyl-L-aspartate diffusion extracellular to periplasm | Glycyl-L-aspartate [extracellular] <-> Glycyl-L-aspartate [periplasm] | several | - | - | -
Glycyl-L-aspartate transport via ABC system, periplasmatic | ATP [cytoplasm] + Glycyl-L-aspartate [periplasm] + H2O [cytoplasm] -> ADP [cytoplasm] + Glycyl-L-aspartate [cytoplasm] + H+ [cytoplasm] + phosphate [cytoplasm] | several | - | - | -
glycine betaine diffusion extracellular to periplasm | glycine betaine [extracellular] <-> glycine betaine [periplasm] | several | - | - | -
Glycine betaine transport via ABC system, periplasmatic | ATP [cytoplasm] + glycine betaine [periplasm] + H2O [cytoplasm] -> ADP [cytoplasm] + glycine betaine [cytoplasm] + H+ [cytoplasm] + phosphate [cytoplasm] | several | - | - | -
Glycine betaine transport via proton symport, reversible, periplasmatic | glycine betaine [periplasm] + H+ [periplasm] <-> glycine betaine [cytoplasm] + H+ [cytoplasm] | several | - | - | -
Glycerol 3-phosphate diffusion extracellular to periplasm | Glycerol 3-phosphate [extracellular] <-> Glycerol 3-phosphate [periplasm] | several | - | - | -
sn-Glycerol 3-phosphate transport via ABC system, periplasmatic | ATP [cytoplasm] + Glycerol 3-phosphate [periplasm] + H2O [cytoplasm] -> ADP [cytoplasm] + Glycerol 3-phosphate [cytoplasm] + H+ [cytoplasm] + phosphate [cytoplasm] | several | 3.6.3.20 | - | -
glycerol-3-phosphate transport in via proton symport irreversible, periplasmatic | Glycerol 3-phosphate [periplasm] + H+ [periplasm] -> Glycerol 3-phosphate [cytoplasm] + H+ [cytoplasm] | several | - | - | -
Gly-Cys diffusion extracellular to periplasm | Gly-Cys [extracellular] <-> Gly-Cys [periplasm] | several | - | - | -
Gly-Cys ABC transporter, periplasmatic | ATP [cytoplasm] + Gly-Cys [periplasm] + H2O [cytoplasm] -> ADP [cytoplasm] + Gly-Cys [cytoplasm] + H+ [cytoplasm] + phosphate [cytoplasm] | several | - | - | -
Glycerol diffusion extracellular to periplasm | Glycerol [extracellular] <-> Glycerol [periplasm] | several | - | - | -
Glycerol Transport via Channel, periplasmatic | Glycerol [cytoplasm] <-> Glycerol [periplasm] | several | - | - | -
Glycyl-L-glutamine diffusion extracellular to periplasm | Glycyl-L-glutamine [extracellular] <-> Glycyl-L-glutamine [periplasm] | several | - | - | -
Glycyl-L-glutamine transport via ABC system, periplasmatic | ATP [cytoplasm] + Glycyl-L-glutamine [periplasm] + H2O [cytoplasm] -> ADP [cytoplasm] + Glycyl-L-glutamine [cytoplasm] + H+ [cytoplasm] + phosphate [cytoplasm] | several | - | - | -
Glycyl-L-glutamate diffusion extracellular to periplasm | Glycyl-L-glutamate [extracellular] <-> Glycyl-L-glutamate [periplasm] | several | - | - | -
Glycyl-L-glutamate transport via ABC system, periplasmatic | ATP [cytoplasm] + Glycyl-L-glutamate [periplasm] + H2O [cytoplasm] -> ADP [cytoplasm] + Glycyl-L-glutamate [cytoplasm] + H+ [cytoplasm] + phosphate [cytoplasm] | several | - | - | -
Glycylleucine diffusion extracellular to periplasm | Glycylleucine [extracellular] <-> Glycylleucine [periplasm] | several | - | - | -
Transport of Glycylleucine by the Apical Pept1 Amino Acid Transporters, periplasmatic | Glycylleucine [periplasm] + H+ [periplasm] -> Glycylleucine [cytoplasm] + H+ [cytoplasm] | several | - | - | -
Glycyl-L-methionine diffusion extracellular to periplasm | Glycyl-L-methionine [extracellular] <-> Glycyl-L-methionine [periplasm] | several | - | - | -
Glycyl-L-methionine transport via ABC system, periplasmatic | ATP [cytoplasm] + Glycyl-L-methionine [periplasm] + H2O [cytoplasm] -> ADP [cytoplasm] + Glycyl-L-methionine [cytoplasm] + H+ [cytoplasm] + phosphate [cytoplasm] | several | - | - | -
Glycylphenylalanine diffusion extracellular to periplasm | Glycylphenylalanine [extracellular] <-> Glycylphenylalanine [periplasm] | several | - | - | -
Glycyl-L-phenylalanine transport via ABC system, periplasmatic | ATP [cytoplasm] + Glycylphenylalanine [periplasm] + H2O [cytoplasm] -> ADP [cytoplasm] + Glycylphenylalanine [cytoplasm] + H+ [cytoplasm] + phosphate [cytoplasm] | several | - | - | -
Glycylproline diffusion extracellular to periplasm | Glycylproline [extracellular] <-> Glycylproline [periplasm] | several | - | - | -
Glycyl-L-proline transport via ABC system, periplasmatic | ATP [cytoplasm] + Glycylproline [periplasm] + H2O [cytoplasm] -> ADP [cytoplasm] + Glycylproline [cytoplasm] + H+ [cytoplasm] + phosphate [cytoplasm] | several | - | - | -
Glycyl-L-tyrosine diffusion extracellular to periplasm | Glycyl-L-tyrosine [extracellular] <-> Glycyl-L-tyrosine [periplasm] | several | - | - | -
Glycyl-L-tyrosine transport via ABC system, periplasmatic | ATP [cytoplasm] + Glycyl-L-tyrosine [periplasm] + H2O [cytoplasm] -> ADP [cytoplasm] + Glycyl-L-tyrosine [cytoplasm] + H+ [cytoplasm] + phosphate [cytoplasm] | several | - | - | -
Glycine diffusion extracellular to periplasm | Glycine [extracellular] <-> Glycine [periplasm] | several | - | - | -
Glycine Reversible Transport via Proton Symport, periplasmatic | Glycine [periplasm] + H+ [periplasm] <-> Glycine [cytoplasm] + H+ [cytoplasm] | several | - | - | -
Guanosine diffusion extracellular to periplasm | Guanosine [extracellular] <-> Guanosine [periplasm] | several | - | - | -
Guanosine Transport in via Proton Symport Reversible, periplasmatic | Guanosine [periplasm] + H+ [periplasm] <-> Guanosine [cytoplasm] + H+ [cytoplasm] | several | - | - | -
Water diffusion extracellular to periplasm | H2O [extracellular] <-> H2O [periplasm] | several | - | - | -
H2O Transport via Diffusion, periplasmatic | H2O [periplasm] <-> H2O [cytoplasm] | several | - | - | -
hydrogen transport, periplasmatic | Hydrogen [cytoplasm] <-> Hydrogen [periplasm] | several | - | - | -
Hydrogen diffusion extracellular to periplasm | Hydrogen [extracellular] <-> Hydrogen [periplasm] | several | - | - | -
Hexadecanoate (n-C16:0) diffusion extracellular to periplasm | Hexadecanoate (n-C16:0) [extracellular] <-> Hexadecanoate (n-C16:0) [periplasm] | several | - | - | -
Hexadecanoate transport via proton symport, periplasmatic | H+ [periplasm] + Hexadecanoate (n-C16:0) [periplasm] -> H+ [cytoplasm] + Hexadecanoate (n-C16:0) [cytoplasm] | several | - | - | -
hexanesulfonate diffusion extracellular to periplasm | hexanesulfonate [extracellular] <-> hexanesulfonate [periplasm] | several | - | - | -
hexanesulfonate transport via ABC system, periplasmatic | ATP [cytoplasm] + H2O [cytoplasm] + hexanesulfonate [periplasm] -> ADP [cytoplasm] + H+ [cytoplasm] + hexanesulfonate [cytoplasm] + phosphate [cytoplasm] | several | - | - | -
Mercury (Hg+2) ABC transporter, periplasmatic | ATP [cytoplasm] + H2O [cytoplasm] + Hg2+ [cytoplasm] -> ADP [cytoplasm] + H+ [cytoplasm] + Hg2+ [periplasm] + phosphate [cytoplasm] | several | - | - | -
Hg2+ diffusion extracellular to periplasm | Hg2+ [extracellular] <-> Hg2+ [periplasm] | several | - | - | -
L-histidine diffusion extracellular to periplasm | L-histidine [extracellular] <-> L-histidine [periplasm] | several | - | - | -
L-histidine transport via ABC system, periplasmatic | ATP [cytoplasm] + H2O [cytoplasm] + L-histidine [periplasm] -> ADP [cytoplasm] + H+ [cytoplasm] + L-histidine [cytoplasm] + phosphate [cytoplasm] | several | 3.6.3.21 | - | -
L-histidine reversible transport via proton symport, periplasmatic | H+ [periplasm] + L-histidine [periplasm] <-> H+ [cytoplasm] + L-histidine [cytoplasm] | several | - | - | -
Hypoxanthine diffusion extracellular to periplasm | Hypoxanthine [extracellular] <-> Hypoxanthine [periplasm] | several | - | - | -
Hypoxanthine transport irreversible, periplasmatic | Hypoxanthine [periplasm] -> Hypoxanthine [cytoplasm] | several | - | - | -
proton diffusion extracellular to periplasm | H+ [extracellular] <-> H+ [periplasm] | several | - | - | -
L-isoleucine diffusion extracellular to periplasm | L-isoleucine [extracellular] <-> L-isoleucine [periplasm] | several | - | - | -
L-isoleucine transport via ABC system, periplasmatic | ATP [cytoplasm] + H2O [cytoplasm] + L-isoleucine [periplasm] -> ADP [cytoplasm] + H+ [cytoplasm] + L-isoleucine [cytoplasm] + phosphate [cytoplasm] | several | - | - | -
L-isoleucine reversible transport via proton symport, periplasmatic | H+ [periplasm] + L-isoleucine [periplasm] <-> H+ [cytoplasm] + L-isoleucine [cytoplasm] | several | - | - | -
myo-inositol diffusion extracellular to periplasm | myo-inositol [extracellular] <-> myo-inositol [periplasm] | several | - | - | -
Transport of Inositol via Proton Symport, periplasmatic | H+ [periplasm] + myo-inositol [periplasm] <-> H+ [cytoplasm] + myo-inositol [cytoplasm] | several | - | - | -
Inosine diffusion extracellular to periplasm | Inosine [extracellular] <-> Inosine [periplasm] | several | - | - | -
Inosine Transport in via Proton Symport, Reversible, periplasmatic | H+ [periplasm] + Inosine [periplasm] <-> H+ [cytoplasm] + Inosine [cytoplasm] | several | - | - | -
Isethionic acid diffusion extracellular to periplasm | Isethionic acid [extracellular] <-> Isethionic acid [periplasm] | several | - | - | -
isethionate transport via ABC system, periplasmatic | ATP [cytoplasm] + H2O [cytoplasm] + Isethionic acid [periplasm] -> ADP [cytoplasm] + H+ [cytoplasm] + Isethionic acid [cytoplasm] + phosphate [cytoplasm] | several | - | - | -
Isoniazid diffusion extracellular to periplasm | Isoniazid [extracellular] <-> Isoniazid [periplasm] | several | - | - | -
Isoniazid permease, periplasmatic | Isoniazid [periplasm] <-> Isoniazid [cytoplasm] | several | - | - | -
Kestopentaose (4 fru, 1 glc inulin-type fructo-oligosaccharide) diffusion extracellular to periplasm | Kestopentaose (4 fru, 1 glc inulin-type fructo-oligosaccharide) [extracellular] <-> Kestopentaose (4 fru, 1 glc inulin-type fructo-oligosaccharide) [periplasm] | several | - | - | -
Kestotetraose (3 fru, 1 glc inulin-type fructo-oligosaccharide) diffusion extracellular to periplasm | Kestotetraose (3 fru, 1 glc inulin-type fructo-oligosaccharide) [extracellular] <-> Kestotetraose (3 fru, 1 glc inulin-type fructo-oligosaccharide) [periplasm] | several | - | - | -
Kestose (2 fru, 1 glc inulin-type fructo-oligosaccharide) diffusion extracellular to periplasm | Kestose (2 fru, 1 glc inulin-type fructo-oligosaccharide) [extracellular] <-> Kestose (2 fru, 1 glc inulin-type fructo-oligosaccharide) [periplasm] | several | - | - | -
potassium diffusion extracellular to periplasm | potassium [extracellular] <-> potassium [periplasm] | several | - | - | -
potassium transport via uniport reversible (facilitated diffusion), periplasmatic | potassium [periplasm] <-> potassium [cytoplasm] | several | - | - | -
potassium proton antiporter irreversible, periplasmatic | H+ [periplasm] + potassium [cytoplasm] -> H+ [cytoplasm] + potassium [periplasm] | several | - | - | -
Lactulose diffusion extracellular to periplasm | Lactulose [extracellular] <-> Lactulose [periplasm] | several | - | - | -
Lactulose transport via proton symport, periplasmatic | H+ [periplasm] + Lactulose [periplasm] <-> H+ [cytoplasm] + Lactulose [cytoplasm] | several | - | - | -
D-lactate diffusion extracellular to periplasm | D-lactate [extracellular] <-> D-lactate [periplasm] | several | - | - | -
D-Lactate Transport via Proton Symport, periplasmatic | H+ [periplasm] + D-lactate [periplasm] <-> H+ [cytoplasm] + D-lactate [cytoplasm] | several | - | - | -
L-lactate diffusion extracellular to periplasm | L-lactate [extracellular] <-> L-lactate [periplasm] | several | - | - | -
L-Lactate Reversible Transport via Proton Symport, periplasmatic | H+ [periplasm] + L-lactate [periplasm] <-> H+ [cytoplasm] + L-lactate [cytoplasm] | several | - | - | -
Lactose diffusion extracellular to periplasm | Lactose [extracellular] <-> Lactose [periplasm] | several | - | - | -
lactose transport via ABC system (import), periplasmatic | ATP [cytoplasm] + H2O [cytoplasm] + Lactose [periplasm] -> ADP [cytoplasm] + H+ [cytoplasm] + Lactose [cytoplasm] + phosphate [cytoplasm] | several | - | - | -
Lactose transport via proton symport, periplasmatic | H+ [periplasm] + Lactose [periplasm] <-> H+ [cytoplasm] + Lactose [cytoplasm] | several | - | - | -
L-cysteate(1-) diffusion extracellular to periplasm | L-cysteate(1-) [extracellular] <-> L-cysteate(1-) [periplasm] | several | - | - | -
L-cysteate transport via ABC system, periplasmatic | L-cysteate(1-) [periplasm] + ATP [cytoplasm] + H2O [cytoplasm] -> L-cysteate(1-) [cytoplasm] + ADP [cytoplasm] + H+ [cytoplasm] + phosphate [cytoplasm] | several | - | - | -
L-leucine diffusion extracellular to periplasm | L-leucine [extracellular] <-> L-leucine [periplasm] | several | - | - | -
L-leucine transport via ABC system, periplasmatic | ATP [cytoplasm] + H2O [cytoplasm] + L-leucine [periplasm] -> ADP [cytoplasm] + H+ [cytoplasm] + L-leucine [cytoplasm] + phosphate [cytoplasm] | several | - | - | -
L-leucine reversible transport via proton symport, periplasmatic | H+ [periplasm] + L-leucine [periplasm] <-> H+ [cytoplasm] + L-leucine [cytoplasm] | several | - | - | -
Glycodeoxycholic Acid diffusion extracellular to periplasm | Glycodeoxycholic Acid [extracellular] <-> Glycodeoxycholic Acid [periplasm] | several | - | - | -
Maltohexaose diffusion extracellular to periplasm | Maltohexaose [extracellular] <-> Maltohexaose [periplasm] | several | - | - | -
maltohexaose transport via ABC system, periplasmatic | ATP [cytoplasm] + H2O [cytoplasm] + Maltohexaose [periplasm] -> ADP [cytoplasm] + H+ [cytoplasm] + Maltohexaose [cytoplasm] + phosphate [cytoplasm] | several | - | - | -
maltotriose diffusion extracellular to periplasm | maltotriose [extracellular] <-> maltotriose [periplasm] | several | - | - | -
Maltotriose transport via ABC system, periplasmatic | ATP [cytoplasm] + H2O [cytoplasm] + maltotriose [periplasm] -> ADP [cytoplasm] + H+ [cytoplasm] + maltotriose [cytoplasm] + phosphate [cytoplasm] | several | 3.6.3 | - | -
Maltose diffusion extracellular to periplasm | Maltose [extracellular] <-> Maltose [periplasm] | several | - | - | -
maltose transport via ABC system, periplasmatic | ATP [cytoplasm] + H2O [cytoplasm] + Maltose [periplasm] -> ADP [cytoplasm] + H+ [cytoplasm] + Maltose [cytoplasm] + phosphate [cytoplasm] | several | 3.6.3.19 | - | -
maltose transport via PEP:Pyr PTS, periplasmatic | Maltose [periplasm] + Phosphoenolpyruvate [cytoplasm] -> Maltose 6-phosphate [cytoplasm] + Pyruvate [cytoplasm] | several | - | - | -
(S)-malate(2-) diffusion extracellular to periplasm | L-malate [extracellular] <-> L-malate [periplasm] | several | - | - | -
na1[c]/malate symporter, periplasmatic | L-malate [periplasm] + Sodium [periplasm] <-> L-malate [cytoplasm] + Sodium [cytoplasm] | several | - | - | -
L-malate reversible transport via proton symport, periplasmatic | H+ [periplasm] + L-malate [periplasm] <-> H+ [cytoplasm] + L-malate [cytoplasm] | several | - | - | -
Malate transport via proton symport (2 H), periplasmatic | 2 H+ [periplasm] + L-malate [periplasm] -> 2 H+ [cytoplasm] + L-malate [cytoplasm] | several | - | - | -
D-Mannose 6-phosphate diffusion extracellular to periplasm | D-Mannose 6-phosphate [extracellular] <-> D-Mannose 6-phosphate [periplasm] | several | - | - | -
Mannose-6-phosphate transport via phosphate antiport, periplasmatic | D-Mannose 6-phosphate [periplasm] + 2 phosphate [cytoplasm] -> D-Mannose 6-phosphate [cytoplasm] + 2 phosphate [periplasm] | several | - | - | -
mannotriose (beta-1,4) diffusion extracellular to periplasm | mannotriose (beta-1,4) [extracellular] <-> mannotriose (beta-1,4) [periplasm] | several | - | - | -
mannotriose transport via ABC transporter, periplasmatic | ATP [cytoplasm] + H2O [cytoplasm] + mannotriose (beta-1,4) [periplasm] -> ADP [cytoplasm] + H+ [cytoplasm] + mannotriose (beta-1,4) [cytoplasm] + phosphate [cytoplasm] | several | - | - | -